One subsystem of KBase model GCF_000757825.1, a genome-scale metabolic model of Cedecea neteri: 5 reactions and 5 genes.
The model file names no subsystems; reactions are grouped by the subsystem or pathway that their identifiers have in BiGG, VMH, KEGG or MetaCyc, so a group may be only a fragment of its pathway.

reaction | equation | compartment | EC | gene rule | PMID
1D-myo-Inositol 1-phosphate phosphohydrolase | H2O + Inositol 1-phosphate => Phosphate + L-Inositol | cytosol | 3.1.3.25 | JT31_RS17365 and JT31_RS00595 | -
1D-myo-Inositol 4-phosphate phosphohydrolase | H2O + Inositol 4-phosphate => Phosphate + L-Inositol | cytosol | 3.1.3.25 | JT31_RS17365 and JT31_RS00595 | -
2,4,6/3,5-Pentahydroxycyclohexanone hydro-lyase | 2-Inosose => H2O + DKDI | cytosol | 4.2.1.44 | JT31_RS15405 | -
3D-(3,5/4)-Trihydroxycyclohexane-1,2-dione acylhydrolase (decyclizing) | H2O + DKDI => H+ + 5-Deoxy glucuronic acid | cytosol | 3.7.1.-, 3.7.1.22 | JT31_RS15370 | -
5-Deoxy-glucuranate isomerase | 5-Deoxy glucuronic acid <=> DKH | cytosol | 5.3.1.- | JT31_RS15410 | -

Subsystem: Inositol phosphate metabolism